# Biosynthesis of secondary metabolites - Cellulomonas flavigena (part 2 of 2)
KEGG pathway cfl01110
Organism: Cellulomonas flavigena (Prokaryotes > Bacteria > Actinomycetota > Cellulomonas)
Projected from a reference pathway through KEGG orthologs, so not all of it need apply to this organism.

Further reactions:
  Acetyl-CoA <=> Malonyl-CoA. ATP + Acetyl-CoA + HCO3- <=> ADP + Orthophosphate + Malonyl-CoA (R00742, EC 6.4.1.2). Catalysed by acetyl-CoA/propionyl-CoA/long-chain acyl-CoA carboxylase, biotin carboxylase, biotin carboxyl carrier protein: Cfla_1034.
  Acetate <=> Acetyl-CoA. ATP + Acetate + CoA <=> AMP + Diphosphate + Acetyl-CoA (R00235, EC 6.2.1.1). Catalysed by acetyl-CoA synthetase: Cfla_1381, Cfla_2810.
  Propanoyl-CoA + Acetyl-CoA <=> 2-Methylacetoacetyl-CoA. Propanoyl-CoA + Acetyl-CoA <=> CoA + 2-Methylacetoacetyl-CoA (R00927, EC 2.3.1.16). Catalysed by acetyl-CoA acyltransferase: Cfla_1725.
  cis-beta-D-Glucosyl-2-hydroxycinnamate <=> cis-2-Hydroxycinnamate. cis-beta-D-Glucosyl-2-hydroxycinnamate + H2O <=> cis-2-Hydroxycinnamate + D-Glucose (R04998, EC 3.2.1.21). Catalysed by beta-glucosidase: Cfla_3027; beta-glucosidase: Cfla_1084.
  Malonyl-CoA <=> Dodecanoyl-[acyl-carrier protein]. Malonyl-CoA + Acetyl-CoA <=> Dodecanoyl-[acyl-carrier protein] (R11671). Catalysed by 3-oxoacyl-[acyl-carrier protein] reductase: Cfla_0237, Cfla_0550, Cfla_2938; [acyl-carrier-protein] S-malonyltransferase: Cfla_2150.
  L-Aspartate <=> Oxaloacetate. L-Aspartate + 2-Oxoglutarate <=> Oxaloacetate + L-Glutamate (R00355, EC 2.6.1.1). Catalysed by aspartate aminotransferase: Cfla_2679.
  Phosphoenolpyruvate + Glycerone <=> Pyruvate + Glycerone phosphate (R01012, EC 2.7.1.121). Catalysed by phosphoenolpyruvate---glycerone phosphotransferase subunit DhaK: Cfla_1457.
  Pyruvate <=> Phosphoenolpyruvate. ATP + Pyruvate + H2O <=> AMP + Phosphoenolpyruvate + Orthophosphate (R00199, EC 2.7.9.2). Catalysed by pyruvate, water dikinase: Cfla_0459.
  Pyruvate <=> Phosphoenolpyruvate. ATP + Pyruvate <=> ADP + Phosphoenolpyruvate (R00200, EC 2.7.1.40). Catalysed by pyruvate kinase: Cfla_1980.
  Pyruvate <=> Acetyl-CoA. Pyruvate + CoA + NAD+ <=> Acetyl-CoA + CO2 + NADH + H+ (R00209, EC 1.2.1.104). Catalysed by pyruvate dehydrogenase E1 component: Cfla_2147; dihydrolipoyl dehydrogenase: Cfla_2100; pyruvate dehydrogenase E2 component (dihydrolipoyllysine-residue acetyltransferase): Cfla_2101.
  Oxaloacetate <=> Phosphoenolpyruvate. GTP + Oxaloacetate <=> GDP + Phosphoenolpyruvate + CO2 (R00431, EC 4.1.1.32). Catalysed by phosphoenolpyruvate carboxykinase (GTP): Cfla_0476.
  Oxaloacetate <=> Phosphoenolpyruvate. ITP + Oxaloacetate <=> IDP + Phosphoenolpyruvate + CO2 (R00726, EC 4.1.1.32). Catalysed by phosphoenolpyruvate carboxykinase (GTP): Cfla_0476.
  (S)-4-Hydroxymandelate <=> 4-Hydroxyphenylglyoxylate. (S)-4-Hydroxymandelate + Oxygen <=> 4-Hydroxyphenylglyoxylate + Hydrogen peroxide (R06633, EC 1.1.3.46). Catalysed by 4-hydroxymandelate oxidase: Cfla_2130.
  L-Tyrosine <=> 3-(4-Hydroxyphenyl)pyruvate. L-Tyrosine + 2-Oxoglutarate <=> 3-(4-Hydroxyphenyl)pyruvate + L-Glutamate (R00734, EC 2.6.1.1, 2.6.1.9). Catalysed by aspartate aminotransferase: Cfla_2679; histidinol-phosphate aminotransferase: Cfla_1613, Cfla_3395.
  Isopentenyl diphosphate + Geranyl diphosphate <=> 2-cis,6-trans-Farnesyl diphosphate. Geranyl diphosphate + Isopentenyl diphosphate <=> 2-cis,6-trans-Farnesyl diphosphate + Diphosphate (R08528, EC 2.5.1.68). Catalysed by short-chain Z-isoprenyl diphosphate synthase: Cfla_0946.
  Dimethylallyl diphosphate <=> tRNA containing 6-isopentenyladenosine. Dimethylallyl diphosphate + tRNA adenine <=> Diphosphate + tRNA containing 6-isopentenyladenosine (R01122, EC 2.5.1.75). Catalysed by tRNA dimethylallyltransferase: Cfla_1557.
  Dimethylallyl diphosphate <=> 1-Hydroxy-2-methyl-2-butenyl 4-diphosphate. Dimethylallyl diphosphate + 2 Oxidized ferredoxin + H2O <=> 1-Hydroxy-2-methyl-2-butenyl 4-diphosphate + 2 Reduced ferredoxin + 2 H+ (R08210, EC 1.17.7.4). Catalysed by 4-hydroxy-3-methylbut-2-en-1-yl diphosphate reductase: Cfla_0969.
  Menaquinone <=> Menaquinol. Menaquinone + H+ + NADH <=> Menaquinol + NAD+ (R02964, EC 1.6.5.2). Catalysed by NAD(P)H dehydrogenase (quinone): Cfla_1123; NAD(P)H dehydrogenase (quinone): Cfla_3219.
  Phenazine-1-carboxylate <=> 1-Hydroxyphenazine. Phenazine-1-carboxylate + NADH + Oxygen + H+ <=> 1-Hydroxyphenazine + NAD+ + CO2 + H2O (R11578, EC 1.14.13.218). Catalysed by 5-methylphenazine-1-carboxylate 1-monooxygenase: Cfla_0298.
  Phylloquinol <=> Phylloquinone. Phylloquinone + NADH + H+ <=> Phylloquinol + NAD+ (R03816, EC 1.6.5.2). Catalysed by NAD(P)H dehydrogenase (quinone): Cfla_1123; NAD(P)H dehydrogenase (quinone): Cfla_3219.
  L-Valine <=> 3-Methyl-2-oxobutanoic acid. L-Valine + Pyruvate <=> 3-Methyl-2-oxobutanoic acid + L-Alanine (R01215, EC 2.6.1.66). Catalysed by alanine-synthesizing transaminase: Cfla_0691.
  2-Oxoglutarate <=> Succinyl-CoA. 2-Oxoglutarate + CoA + NAD+ <=> Succinyl-CoA + CO2 + NADH + H+ (R08549, EC 1.2.1.105). Catalysed by dihydrolipoyl dehydrogenase: Cfla_2100; multifunctional 2-oxoglutarate metabolism enzyme: Cfla_1219.
  L-Glutamate <=> 2-Oxoglutarate. 2 L-Glutamate + NADP+ <=> L-Glutamine + 2-Oxoglutarate + NADPH + H+ (R00114, EC 1.4.1.13). Catalysed by glutamate synthase (NADPH) large chain: Cfla_1982; glutamate synthase (NADPH) small chain: Cfla_1981, Cfla_2426.
  L-Glutamate <=> L-Glutamyl 5-phosphate. ATP + L-Glutamate <=> ADP + L-Glutamyl 5-phosphate (R00239, EC 2.7.2.11). Catalysed by glutamate 5-kinase: Cfla_2280.
  L-Glutamate <=> N-Acetyl-L-glutamate. Acetyl-CoA + L-Glutamate <=> CoA + N-Acetyl-L-glutamate (R00259, EC 2.3.1.1). Catalysed by amino-acid N-acetyltransferase: Cfla_0562; glutamate N-acetyltransferase / amino-acid N-acetyltransferase: Cfla_1642; N-acetylglutamate synthase: Cfla_1114.
  N-Acetyl-L-glutamate <=> N-Acetyl-L-glutamate 5-phosphate. ATP + N-Acetyl-L-glutamate <=> ADP + N-Acetyl-L-glutamate 5-phosphate (R02649, EC 2.7.2.8). Catalysed by acetylglutamate kinase: Cfla_1643.
  Links L-2,4-Diaminobutanoate and 1,3-Diaminopropane. L-2,4-Diaminobutanoate <=> 1,3-Diaminopropane + CO2 (R07650, EC 4.1.1.86). Catalysed by L-2,4-diaminobutyrate decarboxylase: Cfla_0196.
  Uroporphyrinogen I <=> Coproporphyrinogen I. Uroporphyrinogen I <=> Coproporphyrinogen I + 4 CO2 (R04972, EC 4.1.1.37). Catalysed by uroporphyrinogen decarboxylase: Cfla_3435.
  Coproporphyrinogen III <=> Coproporphyrin III. Coproporphyrinogen III + 3 Oxygen <=> Coproporphyrin III + 3 Hydrogen peroxide (R04178, EC 1.3.3.15). Catalysed by protoporphyrinogen/coproporphyrinogen III oxidase: Cfla_3436.
  Heme <=> Heme O. Heme + H2O + trans,trans-Farnesyl diphosphate <=> Heme O + Diphosphate (R07411, EC 2.5.1.141). Catalysed by heme o synthase: Cfla_1933.
  Heme O <=> Heme A. Heme O + H2O + 2 Acceptor <=> Heme A + 2 Reduced acceptor (R07412, EC 1.17.99.9). Catalysed by heme a synthase: Cfla_1666.
  Heme <=> Biliverdin. Heme + 6 Reduced ferredoxin + 3 Oxygen + 6 H+ <=> Biliverdin + Fe2+ + CO + 6 Oxidized ferredoxin + 3 H2O (R11579, EC 1.14.15.20). Catalysed by heme oxygenase (biliverdin-producing, ferredoxin): Cfla_1054.
  3-Phospho-D-glycerate <=> 3-Phospho-D-glyceroyl phosphate. ATP + 3-Phospho-D-glycerate <=> ADP + 3-Phospho-D-glyceroyl phosphate (R01512, EC 2.7.2.3). Catalysed by phosphoglycerate kinase: Cfla_1942.
  3-Phospho-D-glycerate <=> 3-Phosphonooxypyruvate. 3-Phospho-D-glycerate + NAD+ <=> 3-Phosphonooxypyruvate + NADH + H+ (R01513, EC 1.1.1.95). Catalysed by D-3-phosphoglycerate dehydrogenase / 2-oxoglutarate reductase: Cfla_1571.
  L-Serine <=> Pyruvate. L-Serine <=> Pyruvate + Ammonia (R00220, EC 4.3.1.19). Catalysed by threonine dehydratase: Cfla_0939.
  L-Serine <=> O-Phospho-L-serine. O-Phospho-L-serine + H2O <=> L-Serine + Orthophosphate (R00582, EC 3.1.3.3). Catalysed by phosphoserine phosphatase: Cfla_1689.
  O-Phospho-L-serine <=> 3-Phosphonooxypyruvate. O-Phospho-L-serine + 2-Oxoglutarate <=> 3-Phosphonooxypyruvate + L-Glutamate (R04173, EC 2.6.1.52). Catalysed by phosphoserine aminotransferase: Cfla_0771.
  L-Serine <=> L-Cysteine. L-Serine + Hydrogen sulfide <=> L-Cysteine + H2O (R00891, EC 4.2.1.22). Catalysed by cystathionine beta-synthase: Cfla_0925.
  L-Serine <=> L-Cystathionine. L-Serine + L-Homocysteine <=> L-Cystathionine + H2O (R01290, EC 4.2.1.22). Catalysed by cystathionine beta-synthase: Cfla_0925.
  L-Cystathionine <=> L-Homocysteine. L-Cystathionine + H2O <=> L-Homocysteine + Ammonia + Pyruvate (R01286, EC 4.4.1.13). Catalysed by cysteine-S-conjugate beta-lyase: Cfla_0099.
  2-(2'-Methylthio)ethylmalic acid <=> 3-(2'-Methylthio)ethylmalic acid (R08620, EC 4.2.1.170). Catalysed by 3-isopropylmalate/(R)-2-methylmalate dehydratase large subunit: Cfla_2316.
  2-Oxo-5-methylthiopentanoic acid <=> Homomethionine. 2-Oxo-5-methylthiopentanoic acid + L-Amino acid <=> Homomethionine + 2-Oxo acid (R08622, EC 2.6.1.-). Catalysed by branched-chain amino acid aminotransferase: Cfla_1168, Cfla_1780, Cfla_3604.
  L-Homocysteine <=> L-Methionine. 5-Methyltetrahydropteroyltri-L-glutamate + L-Homocysteine <=> Tetrahydropteroyltri-L-glutamate + L-Methionine (R04405, EC 2.1.1.14). Catalysed by 5-methyltetrahydropteroyltriglutamate--homocysteine methyltransferase: Cfla_0105.
  D-Glycerate <=> 2-Phospho-D-glycerate. D-Glycerate + ATP <=> 2-Phospho-D-glycerate + ADP (R08572, EC 2.7.1.165). Catalysed by glycerate 2-kinase: Cfla_2085.
  2-Phospho-D-glycerate <=> Phosphoenolpyruvate. 2-Phospho-D-glycerate <=> Phosphoenolpyruvate + H2O (R00658, EC 4.2.1.11). Catalysed by enolase 1/2/3: Cfla_0907.
  2-Phospho-D-glycerate <=> 3-Phospho-D-glycerate (R01518, EC 5.4.2.11). Catalysed by 2,3-bisphosphoglycerate-dependent phosphoglycerate mutase: Cfla_0654.
  Ammonia <=> L-Glutamine. L-Glutamine + H2O <=> L-Glutamate + Ammonia (R00256, EC 3.5.1.2, 6.3.5.5). Catalysed by carbamoyl-phosphate synthase large subunit: Cfla_1270, Cfla_1846; carbamoyl-phosphate synthase small subunit: Cfla_1845; phosphoribosylformylglycinamidine synthase subunit PurQ / glutaminase: Cfla_2954.
  L-Proline <=> (S)-1-Pyrroline-5-carboxylate. L-Proline + NAD+ <=> (S)-1-Pyrroline-5-carboxylate + NADH + H+ (R01248, EC 1.5.1.2). Catalysed by pyrroline-5-carboxylate reductase: Cfla_2757.
  L-Proline <=> (S)-1-Pyrroline-5-carboxylate. L-Proline + NADP+ <=> (S)-1-Pyrroline-5-carboxylate + NADPH + H+ (R01251, EC 1.5.1.2). Catalysed by pyrroline-5-carboxylate reductase: Cfla_2757.
  L-Proline <=> (S)-1-Pyrroline-5-carboxylate. L-Proline + Quinone <=> (S)-1-Pyrroline-5-carboxylate + Hydroquinone (R01253, EC 1.5.5.2). Catalysed by RHH-type transcriptional regulator, proline utilization regulon repressor / proline dehydrogenase / delta 1-pyrroline-5-carboxylate dehydrogenase: Cfla_2443.
  ATP + Glycerol <=> ADP + sn-Glycerol 3-phosphate (R00847, EC 2.7.1.30). Catalysed by glycerol kinase: Cfla_0558.
  Links sn-Glycerol 3-phosphate and Glycerol. sn-Glycerol 3-phosphate + H2O <=> Glycerol + Orthophosphate (R00841, EC 3.1.3.21). Catalysed by glycerol-1-phosphatase: Cfla_1655.
  Phosphatidate <=> CDP-diacylglycerol. CTP + Phosphatidate <=> Diphosphate + CDP-diacylglycerol (R01799, EC 2.7.7.41). Catalysed by phosphatidate cytidylyltransferase: Cfla_1488, Cfla_3146.
  Phosphatidate <=> 1-Acyl-sn-glycerol 3-phosphate. Phosphatidate + CoA <=> 1-Acyl-sn-glycerol 3-phosphate + Acyl-CoA (R02241, EC 2.3.1.51). Catalysed by 1-acyl-sn-glycerol-3-phosphate acyltransferase: Cfla_1925, Cfla_2067, Cfla_3145.
  1,2-Diacyl-sn-glycerol <=> Phosphatidate. ATP + 1,2-Diacyl-sn-glycerol <=> ADP + Phosphatidate (R02240, EC 2.7.1.107). Catalysed by diacylglycerol kinase (ATP): Cfla_1871.
  ADP <=> ATP. ATP + NDP <=> ADP + Nucleoside triphosphate (R00331, EC 2.7.4.6). Catalysed by nucleoside-diphosphate kinase: Cfla_1461.
  L-Ornithine <=> L-Glutamate 5-semialdehyde. L-Ornithine + 2-Oxoglutarate <=> L-Glutamate 5-semialdehyde + L-Glutamate (R00667, EC 2.6.1.13). Catalysed by ornithine--oxo-acid transaminase: Cfla_0779.
  L-Glutamate 5-semialdehyde <=> L-Glutamyl 5-phosphate. L-Glutamate 5-semialdehyde + Orthophosphate + NADP+ <=> L-Glutamyl 5-phosphate + NADPH + H+ (R03313, EC 1.2.1.41). Catalysed by glutamate-5-semialdehyde dehydrogenase: Cfla_2279.
  N-Acetyl-L-glutamate 5-semialdehyde <=> N-Acetyl-L-glutamate 5-phosphate. N-Acetyl-L-glutamate 5-semialdehyde + Orthophosphate + NADP+ <=> N-Acetyl-L-glutamate 5-phosphate + NADPH + H+ (R03443, EC 1.2.1.38). Catalysed by N-acetyl-gamma-glutamyl-phosphate reductase: Cfla_1641.
  S-Adenosylmethioninamine + Putrescine <=> Spermidine. S-Adenosylmethioninamine + Putrescine <=> 5'-Methylthioadenosine + Spermidine (R01920, EC 2.5.1.16). Catalysed by spermidine synthase: Cfla_3503.
  sn-Glycerol 3-phosphate <=> Glycerone phosphate. sn-Glycerol 3-phosphate + NAD+ <=> Glycerone phosphate + NADH + H+ (R00842, EC 1.1.1.94). Catalysed by glycerol-3-phosphate dehydrogenase (NAD(P)+): Cfla_2312.
  sn-Glycerol 3-phosphate <=> Glycerone phosphate. sn-Glycerol 3-phosphate + NADP+ <=> Glycerone phosphate + NADPH + H+ (R00844, EC 1.1.1.94). Catalysed by glycerol-3-phosphate dehydrogenase (NAD(P)+): Cfla_2312.
  sn-Glycerol 3-phosphate <=> Glycerone phosphate. sn-Glycerol 3-phosphate + FAD <=> Glycerone phosphate + FADH2 (R00848, EC 1.1.5.3). Catalysed by glycerol-3-phosphate dehydrogenase: Cfla_0560.
  D-Ribulose 5-phosphate <=> D-Xylulose 5-phosphate (R01529, EC 5.1.3.1). Catalysed by ribulose-phosphate 3-epimerase: Cfla_1857.
  2-Polyprenyl-6-methoxy-1,4-benzoquinone <=> 2-Polyprenyl-3-methyl-6-methoxy-1,4-benzoquinone. 2-Polyprenyl-6-methoxy-1,4-benzoquinone + S-Adenosyl-L-methionine <=> 2-Polyprenyl-3-methyl-6-methoxy-1,4-benzoquinone + S-Adenosyl-L-homocysteine (R08774). Catalysed by demethylmenaquinone methyltransferase / 2-methoxy-6-polyprenyl-1,4-benzoquinol methylase: Cfla_2718.
  D-Fructose 6-phosphate <=> D-Fructose 1,6-bisphosphate. ATP + D-Fructose 6-phosphate <=> ADP + D-Fructose 1,6-bisphosphate (R00756, EC 2.7.1.11). Catalysed by ATP-dependent phosphofructokinase / diphosphate-dependent phosphofructokinase: Cfla_1961, Cfla_3475.
  D-Fructose 1,6-bisphosphate <=> Glycerone phosphate + D-Glyceraldehyde 3-phosphate (R01068, EC 4.1.2.13). Catalysed by fructose-bisphosphate aldolase, class II: Cfla_2968.
  D-Glyceraldehyde 3-phosphate <=> Glycerone phosphate (R01015, EC 5.3.1.1). Catalysed by triosephosphate isomerase (TIM): Cfla_1941.
  D-Glyceraldehyde 3-phosphate <=> 3-Phospho-D-glyceroyl phosphate. D-Glyceraldehyde 3-phosphate + Orthophosphate + NAD+ <=> 3-Phospho-D-glyceroyl phosphate + NADH + H+ (R01061, EC 1.2.1.12). Catalysed by glyceraldehyde 3-phosphate dehydrogenase (phosphorylating): Cfla_1943.
  D-Glyceraldehyde 3-phosphate + D-Fructose 6-phosphate <=> D-Erythrose 4-phosphate + D-Xylulose 5-phosphate. D-Fructose 6-phosphate + D-Glyceraldehyde 3-phosphate <=> D-Erythrose 4-phosphate + D-Xylulose 5-phosphate (R01067, EC 2.2.1.1). Catalysed by transketolase: Cfla_1934.
  D-Glyceraldehyde 3-phosphate + Sedoheptulose 7-phosphate <=> D-Xylulose 5-phosphate + D-Ribose 5-phosphate. Sedoheptulose 7-phosphate + D-Glyceraldehyde 3-phosphate <=> D-Ribose 5-phosphate + D-Xylulose 5-phosphate (R01641, EC 2.2.1.1). Catalysed by transketolase: Cfla_1934.
  D-Ribose 5-phosphate <=> 5-Phospho-alpha-D-ribose 1-diphosphate. ATP + D-Ribose 5-phosphate <=> AMP + 5-Phospho-alpha-D-ribose 1-diphosphate (R01049, EC 2.7.6.1). Catalysed by ribose-phosphate pyrophosphokinase: Cfla_0881.
  D-Ribose 5-phosphate <=> D-Ribulose 5-phosphate (R01056, EC 5.3.1.6). Catalysed by ribose 5-phosphate isomerase B: Cfla_0185, Cfla_1375.
  D-Glyceraldehyde 3-phosphate + Sedoheptulose 7-phosphate <=> D-Erythrose 4-phosphate + D-Fructose 6-phosphate. Sedoheptulose 7-phosphate + D-Glyceraldehyde 3-phosphate <=> D-Erythrose 4-phosphate + D-Fructose 6-phosphate (R08575, EC 2.2.1.2). Catalysed by transaldolase: Cfla_1935, Cfla_3603.
  D-Fructose 6-phosphate <=> D-Fructose 1,6-bisphosphate. Diphosphate + D-Fructose 6-phosphate <=> Orthophosphate + D-Fructose 1,6-bisphosphate (R00764, EC 2.7.1.90). Catalysed by diphosphate-dependent phosphofructokinase: Cfla_2066; ATP-dependent phosphofructokinase / diphosphate-dependent phosphofructokinase: Cfla_1961, Cfla_3475.
  2-Oxoadipate <=> Glutaryl-CoA. 2-Oxoadipate + CoA + NAD+ <=> Glutaryl-CoA + CO2 + NADH + H+ (R01933, EC 1.2.1.-). Catalysed by dihydrolipoyl dehydrogenase: Cfla_2100.
  Deacetylcephalosporin C <=> Cephalosporin C. Cephalosporin C + H2O <=> Deacetylcephalosporin C + Acetate (R03062, EC 3.1.1.41). Catalysed by cephalosporin-C deacetylase: Cfla_0926.
  Indole <=> L-Tryptophan. L-Serine + Indole <=> L-Tryptophan + H2O (R00674, EC 4.2.1.20). Catalysed by tryptophan synthase alpha chain: Cfla_1984; tryptophan synthase beta chain: Cfla_1985; tryptophan synthase beta chain: Cfla_1633.
  S-Adenosyl-L-methionine <=> S-Adenosylmethioninamine. S-Adenosyl-L-methionine + H+ <=> S-Adenosylmethioninamine + CO2 (R00178, EC 4.1.1.50). Catalysed by S-adenosylmethionine decarboxylase: Cfla_3500.
  Urea <=> Urea-1-carboxylate. ATP + Urea + HCO3- <=> ADP + Orthophosphate + Urea-1-carboxylate (R00774, EC 6.3.4.6). Catalysed by urea/guanidine carboxylase: Cfla_0710.
  Urea-1-carboxylate <=> CO2. Urea-1-carboxylate + H2O <=> 2 CO2 + 2 Ammonia (R00005, EC 3.5.1.54). Catalysed by allophanate hydrolase: Cfla_0711.
  Propanoyl-CoA <=> (S)-Methylmalonyl-CoA. ATP + Propanoyl-CoA + HCO3- <=> ADP + Orthophosphate + (S)-Methylmalonyl-CoA (R01859, EC 6.4.1.3). Catalysed by acetyl-CoA/propionyl-CoA/long-chain acyl-CoA carboxylase, biotin carboxylase, biotin carboxyl carrier protein: Cfla_1034; propionyl-CoA/long-chain acyl-CoA carboxylase carboxyl transferase subunit: Cfla_1041.
  Prephenate <=> 3-(4-Hydroxyphenyl)pyruvate. Prephenate + NAD+ <=> 3-(4-Hydroxyphenyl)pyruvate + CO2 + NADH + H+ (R01728, EC 1.3.1.12). Catalysed by prephenate dehydrogenase: Cfla_1927.
  Isocitrate <=> Oxalosuccinate. Isocitrate + NADP+ <=> Oxalosuccinate + NADPH + H+ (R01899, EC 1.1.1.42). Catalysed by isocitrate dehydrogenase: Cfla_2528.
  Oxalosuccinate <=> 2-Oxoglutarate. Oxalosuccinate <=> 2-Oxoglutarate + CO2 (R00268, EC 1.1.1.42). Catalysed by isocitrate dehydrogenase: Cfla_2528.
  (S)-Malate <=> Oxaloacetate. (S)-Malate + Quinone <=> Oxaloacetate + Hydroquinone (R00361, EC 1.1.5.4). Catalysed by malate dehydrogenase (quinone): Cfla_1908.
  (S)-Malate <=> Fumarate. (S)-Malate <=> Fumarate + H2O (R01082, EC 4.2.1.2). Catalysed by fumarate hydratase, class II: Cfla_0959.
  D-Glucose 1-phosphate <=> alpha-D-Glucose 6-phosphate (R00959, EC 5.4.2.2). Catalysed by phosphoglucomutase: Cfla_3191.
  alpha-D-Glucose 6-phosphate <=> beta-D-Glucose 6-phosphate (R02739, EC 5.3.1.9). Catalysed by glucose-6-phosphate isomerase: Cfla_1311.
  beta-D-Glucose 6-phosphate <=> D-Glucono-1,5-lactone 6-phosphate. beta-D-Glucose 6-phosphate + NADP+ <=> D-Glucono-1,5-lactone 6-phosphate + NADPH + H+ (R02736, EC 1.1.1.363, 1.1.1.49). Catalysed by glucose-6-phosphate 1-dehydrogenase: Cfla_0081, Cfla_1936.
  D-Glucono-1,5-lactone 6-phosphate <=> 6-Phospho-D-gluconate. D-Glucono-1,5-lactone 6-phosphate + H2O <=> 6-Phospho-D-gluconate (R02035, EC 3.1.1.31). Catalysed by 6-phosphogluconolactonase: Cfla_1938.
  6-Phospho-D-gluconate <=> D-Ribulose 5-phosphate. 6-Phospho-D-gluconate + NADP+ <=> D-Ribulose 5-phosphate + CO2 + NADPH + H+ (R01528, EC 1.1.1.44). Catalysed by 6-phosphogluconate dehydrogenase: Cfla_0003, Cfla_1729.
  6-Phospho-D-gluconate <=> D-Ribulose 5-phosphate. 6-Phospho-D-gluconate + NAD+ <=> D-Ribulose 5-phosphate + CO2 + NADH + H+ (R10221, EC 1.1.1.343). Catalysed by 6-phosphogluconate dehydrogenase: Cfla_0003, Cfla_1729.
  beta-D-Glucose 6-phosphate <=> D-Glucono-1,5-lactone 6-phosphate. beta-D-Glucose 6-phosphate + NAD+ <=> D-Glucono-1,5-lactone 6-phosphate + NADH + H+ (R10907, EC 1.1.1.363). Catalysed by glucose-6-phosphate 1-dehydrogenase: Cfla_0081, Cfla_1936.
  alpha-D-Glucose 6-phosphate <=> beta-D-Fructose 6-phosphate (R02740, EC 5.3.1.9). Catalysed by glucose-6-phosphate isomerase: Cfla_1311.
  alpha-D-Glucose 6-phosphate <=> D-Fructose 6-phosphate (R13199, EC 5.3.1.9). Catalysed by glucose-6-phosphate isomerase: Cfla_1311.
  D-Glucose 1-phosphate <=> D-Glucose 6-phosphate (R08639, EC 5.4.2.2). Catalysed by phosphoglucomutase: Cfla_3191.
  D-Glucose 6-phosphate <=> D-Glucose. ATP + D-Glucose <=> ADP + D-Glucose 6-phosphate (R00299, EC 2.7.1.2). Catalysed by glucokinase: Cfla_2069.
  D-Gluconic acid <=> 6-Phospho-D-gluconate. ATP + D-Gluconic acid <=> ADP + 6-Phospho-D-gluconate (R01737, EC 2.7.1.12). Catalysed by gluconokinase: Cfla_0786, Cfla_0876, Cfla_3198.
  D-Glucose 6-phosphate <=> D-Fructose 6-phosphate (R00771, EC 5.3.1.9). Catalysed by glucose-6-phosphate isomerase: Cfla_1311.
  D-Glucose 6-phosphate <=> 1D-myo-Inositol 3-phosphate (R07324, EC 5.5.1.4). Catalysed by myo-inositol-1-phosphate synthase: Cfla_3703.
  1D-myo-Inositol 3-phosphate <=> myo-Inositol. 1D-myo-Inositol 3-phosphate + H2O <=> myo-Inositol + Orthophosphate (R01187, EC 3.1.3.25). Catalysed by myo-inositol-1(or 4)-monophosphatase: Cfla_1700, Cfla_3643.
  Starch <=> D-Glucose 1-phosphate. Starch + Orthophosphate <=> Amylose + D-Glucose 1-phosphate (R02111, EC 2.4.1.1). Catalysed by glycogen phosphorylase: Cfla_0539, Cfla_1098; 4-alpha-glucanotransferase: Cfla_1369.
  Starch <=> Maltose + Dextrin. Starch <=> Dextrin + Maltose (R02112, EC 3.2.1.1, 3.2.1.133). Catalysed by cyclomaltodextrinase / maltogenic alpha-amylase / neopullulanase: Cfla_3476; maltose alpha-D-glucosyltransferase / alpha-amylase: Cfla_1096.
  Maltodextrin <=> Maltose. Maltodextrin + H2O <=> Maltose (R11262, EC 3.2.1.1, 3.2.1.133). Catalysed by cyclomaltodextrinase / maltogenic alpha-amylase / neopullulanase: Cfla_3476; maltose alpha-D-glucosyltransferase / alpha-amylase: Cfla_1096.
  L-Homoserine <=> O-Succinyl-L-homoserine. Succinyl-CoA + L-Homoserine <=> CoA + O-Succinyl-L-homoserine (R01777, EC 2.3.1.46). Catalysed by homoserine O-acetyltransferase/O-succinyltransferase: Cfla_0609.
  O-Succinyl-L-homoserine <=> Succinate + L-Cystathionine. O-Succinyl-L-homoserine + L-Cysteine <=> L-Cystathionine + Succinate (R03260, EC 2.5.1.48). Catalysed by cystathionine gamma-synthase: Cfla_0937, Cfla_2311.
  Succinate <=> Succinyl-CoA. ATP + Succinate + CoA <=> ADP + Orthophosphate + Succinyl-CoA (R00405, EC 6.2.1.5). Catalysed by succinyl-CoA synthetase alpha subunit: Cfla_2536; succinyl-CoA synthetase beta subunit: Cfla_2537.
  Succinate <=> Fumarate. Quinone + Succinate <=> Hydroquinone + Fumarate (R02164, EC 1.3.5.1). Catalysed by succinate dehydrogenase flavoprotein subunit: Cfla_1015, Cfla_1917; succinate dehydrogenase iron-sulfur subunit: Cfla_1014, Cfla_1916; succinate dehydrogenase cytochrome b subunit: Cfla_1017, Cfla_1918; succinate dehydrogenase membrane anchor subunit: Cfla_1016.
  L-Threonine <=> Glycine. L-Threonine <=> Glycine + Acetaldehyde (R00751, EC 4.1.2.48). Catalysed by threonine aldolase: Cfla_1898.
  L-Threonine <=> 2-Oxobutanoate. L-Threonine <=> 2-Oxobutanoate + Ammonia (R00996, EC 4.3.1.19). Catalysed by threonine dehydratase: Cfla_0939.
  Penicillin <=> 6-Aminopenicillanate. Penicillin + H2O <=> Carboxylate + 6-Aminopenicillanate (R02170, EC 3.5.1.11). Catalysed by penicillin G amidase: Cfla_0200, Cfla_0835.
  Fe-coproporphyrin III <=> Coproporphyrin III. Fe-coproporphyrin III + 2 H+ <=> Coproporphyrin III + Fe2+ (R11329, EC 4.99.1.9). Catalysed by protoporphyrin/coproporphyrin ferrochelatase: Cfla_2407.
  Aminofructose 6-phosphate <=> Iminoerythrose 4-phosphate. Aminofructose 6-phosphate + D-Ribose 5-phosphate <=> Iminoerythrose 4-phosphate + Sedoheptulose 7-phosphate (R06590, EC 2.2.1.1). Catalysed by transketolase: Cfla_1934.
  AMP <=> ADP. ATP + AMP <=> 2 ADP (R00127, EC 2.7.4.3). Catalysed by adenylate kinase: Cfla_2632.
  IMP <=> 1-(5'-Phosphoribosyl)-5-formamido-4-imidazolecarboxamide. IMP + H2O <=> 1-(5'-Phosphoribosyl)-5-formamido-4-imidazolecarboxamide (R01127, EC 3.5.4.10). Catalysed by phosphoribosylaminoimidazolecarboxamide formyltransferase / IMP cyclohydrolase: Cfla_2532.
  IMP <=> Xanthosine 5'-phosphate. IMP + NAD+ + H2O <=> Xanthosine 5'-phosphate + NADH + H+ (R01130, EC 1.1.1.205). Catalysed by IMP dehydrogenase: Cfla_2584, Cfla_2585.
  Xanthosine 5'-phosphate <=> Xanthine. Xanthosine 5'-phosphate + Diphosphate <=> Xanthine + 5-Phospho-alpha-D-ribose 1-diphosphate (R02142, EC 2.4.2.8). Catalysed by hypoxanthine phosphoribosyltransferase: Cfla_0626.
  Xanthosine 5'-phosphate <=> Xanthosine. Xanthosine 5'-phosphate + H2O <=> Xanthosine + Orthophosphate (R02719, EC 3.1.3.5). Catalysed by 5'-nucleotidase: Cfla_1631; 5'-nucleotidase: Cfla_2972.
  Xanthosine <=> Xanthine. Xanthosine + Orthophosphate <=> Xanthine + alpha-D-Ribose 1-phosphate (R02297, EC 2.4.2.1). Catalysed by purine-nucleoside phosphorylase: Cfla_1031.
  Sulfate <=> Adenylyl sulfate. ATP + Sulfate <=> Diphosphate + Adenylyl sulfate (R00529, EC 2.7.7.4). Catalysed by sulfate adenylyltransferase subunit 1: Cfla_1735; sulfate adenylyltransferase subunit 2: Cfla_1736.
  (S)-Lactate <=> Pyruvate. (S)-Lactate + NAD+ <=> Pyruvate + NADH + H+ (R00703, EC 1.1.1.27). Catalysed by L-lactate dehydrogenase: Cfla_1564.
  Ethanol <=> Acetaldehyde. Ethanol + NAD+ <=> Acetaldehyde + NADH + H+ (R00754, EC 1.1.1.1). Catalysed by acetaldehyde dehydrogenase / alcohol dehydrogenase: Cfla_1049.
  5-Phosphoribosylamine <=> 5-Phospho-alpha-D-ribose 1-diphosphate. 5-Phosphoribosylamine + Diphosphate + L-Glutamate <=> L-Glutamine + 5-Phospho-alpha-D-ribose 1-diphosphate + H2O (R01072, EC 2.4.2.14). Catalysed by amidophosphoribosyltransferase: Cfla_2908.
  L-Leucine <=> 4-Methyl-2-oxopentanoate. L-Leucine + 2-Oxoglutarate <=> 4-Methyl-2-oxopentanoate + L-Glutamate (R01090, EC 2.6.1.42). Catalysed by branched-chain amino acid aminotransferase: Cfla_1168, Cfla_1780, Cfla_3604.
  Butanoyl-CoA <=> Crotonoyl-CoA. Butanoyl-CoA + FAD <=> FADH2 + Crotonoyl-CoA (R01175, EC 1.3.3.6). Catalysed by acyl-CoA oxidase: Cfla_2935.
  alpha-D-Glucose <=> beta-D-Glucose (R01602, EC 5.1.3.3). Catalysed by aldose 1-epimerase: Cfla_0149, Cfla_1225.
  beta-D-Glucose <=> beta-D-Glucose 6-phosphate. ATP + beta-D-Glucose <=> ADP + beta-D-Glucose 6-phosphate (R01600, EC 2.7.1.2). Catalysed by glucokinase: Cfla_2069.
  beta-D-Glucose <=> beta-D-Glucose 6-phosphate. Polyphosphate + beta-D-Glucose <=> Polyphosphate + beta-D-Glucose 6-phosphate (R02187, EC 2.7.1.63). Catalysed by polyphosphate glucokinase: Cfla_2123, Cfla_2621.
  Apo-[acyl-carrier protein] <=> Acyl-carrier protein. CoA + Apo-[acyl-carrier protein] <=> Adenosine 3',5'-bisphosphate + Acyl-carrier protein (R01625, EC 2.7.8.7). Catalysed by holo-[acyl-carrier protein] synthase: Cfla_2604.
  alpha-D-Glucose <=> alpha-D-Glucose 6-phosphate. ATP + alpha-D-Glucose <=> ADP + alpha-D-Glucose 6-phosphate (R01786, EC 2.7.1.2). Catalysed by glucokinase: Cfla_2069.
  alpha-D-Glucose <=> alpha-D-Glucose 6-phosphate. Polyphosphate + alpha-D-Glucose <=> Polyphosphate + alpha-D-Glucose 6-phosphate (R02189, EC 2.7.1.63). Catalysed by polyphosphate glucokinase: Cfla_2123, Cfla_2621.
  N-Acetylornithine <=> N-Acetyl-L-glutamate 5-semialdehyde. N-Acetylornithine + 2-Oxoglutarate <=> N-Acetyl-L-glutamate 5-semialdehyde + L-Glutamate (R02283, EC 2.6.1.11). Catalysed by acetylornithine/N-succinyldiaminopimelate aminotransferase: Cfla_1644.
  Prunasin <=> Mandelonitrile. Prunasin + H2O <=> Mandelonitrile + D-Glucose (R02558, EC 3.2.1.21). Catalysed by beta-glucosidase: Cfla_3027; beta-glucosidase: Cfla_1084.
  Prunasin <=> Amygdalin. Prunasin + D-Glucose <=> Amygdalin + H2O (R02985, EC 3.2.1.21). Catalysed by beta-glucosidase: Cfla_3027; beta-glucosidase: Cfla_1084.
  Links (S)-2-Methylbutanoyl-CoA and CoA. (S)-2-Methylbutanoyl-CoA + Enzyme N6-(dihydrolipoyl)lysine <=> CoA + [Dihydrolipoyllysine-residue (2-methylpropanoyl)transferase] S-(2-methylbutanoyl)dihydrolipoyllysine (R03174, EC 2.3.1.168). Catalysed by 2-oxoisovalerate dehydrogenase E2 component (dihydrolipoyl transacylase): Cfla_3380.
  5-Phosphoribosylamine <=> 5'-Phosphoribosylglycinamide. ATP + 5-Phosphoribosylamine + Glycine <=> ADP + Orthophosphate + 5'-Phosphoribosylglycinamide (R04144, EC 6.3.4.13). Catalysed by phosphoribosylamine---glycine ligase: Cfla_2960.
  5'-Phosphoribosylglycinamide <=> 5'-Phosphoribosyl-N-formylglycinamide. 10-Formyltetrahydrofolate + 5'-Phosphoribosylglycinamide <=> Tetrahydrofolate + 5'-Phosphoribosyl-N-formylglycinamide (R04325, EC 2.1.2.2). Catalysed by phosphoribosylglycinamide formyltransferase 1: Cfla_2533.
  5'-Phosphoribosyl-N-formylglycinamide <=> 2-(Formamido)-N1-(5'-phosphoribosyl)acetamidine. ATP + 5'-Phosphoribosyl-N-formylglycinamide + L-Glutamine + H2O <=> ADP + Orthophosphate + 2-(Formamido)-N1-(5'-phosphoribosyl)acetamidine + L-Glutamate (R04463, EC 6.3.5.3). Catalysed by phosphoribosylformylglycinamidine synthase subunit PurS: Cfla_2955; phosphoribosylformylglycinamidine synthase subunit PurQ / glutaminase: Cfla_2954; phosphoribosylformylglycinamidine synthase subunit PurL: Cfla_2920.
  2-(Formamido)-N1-(5'-phosphoribosyl)acetamidine <=> Aminoimidazole ribotide. ATP + 2-(Formamido)-N1-(5'-phosphoribosyl)acetamidine <=> ADP + Orthophosphate + Aminoimidazole ribotide (R04208, EC 6.3.3.1). Catalysed by phosphoribosylformylglycinamidine cyclo-ligase: Cfla_2907.
  Aminoimidazole ribotide <=> 5-Carboxyamino-1-(5-phospho-D-ribosyl)imidazole. ATP + Aminoimidazole ribotide + HCO3- <=> ADP + Orthophosphate + 5-Carboxyamino-1-(5-phospho-D-ribosyl)imidazole (R07404, EC 6.3.4.18). Catalysed by 5-(carboxyamino)imidazole ribonucleotide synthase: Cfla_2386.
  5-Carboxyamino-1-(5-phospho-D-ribosyl)imidazole <=> 1-(5-Phospho-D-ribosyl)-5-amino-4-imidazolecarboxylate (R07405, EC 5.4.99.18). Catalysed by 5-(carboxyamino)imidazole ribonucleotide mutase: Cfla_2385.
  1-(5-Phospho-D-ribosyl)-5-amino-4-imidazolecarboxylate <=> 1-(5'-Phosphoribosyl)-5-amino-4-(N-succinocarboxamide)-imidazole. ATP + 1-(5-Phospho-D-ribosyl)-5-amino-4-imidazolecarboxylate + L-Aspartate <=> ADP + Orthophosphate + 1-(5'-Phosphoribosyl)-5-amino-4-(N-succinocarboxamide)-imidazole (R04591, EC 6.3.2.6). Catalysed by phosphoribosylaminoimidazole-succinocarboxamide synthase: Cfla_2958.
  1-(5'-Phosphoribosyl)-5-amino-4-(N-succinocarboxamide)-imidazole <=> 1-(5'-Phosphoribosyl)-5-amino-4-imidazolecarboxamide. 1-(5'-Phosphoribosyl)-5-amino-4-(N-succinocarboxamide)-imidazole <=> Fumarate + 1-(5'-Phosphoribosyl)-5-amino-4-imidazolecarboxamide (R04559, EC 4.3.2.2). Catalysed by adenylosuccinate lyase: Cfla_3429.
  1-(5'-Phosphoribosyl)-5-amino-4-imidazolecarboxamide <=> 1-(5'-Phosphoribosyl)-5-formamido-4-imidazolecarboxamide. 10-Formyltetrahydrofolate + 1-(5'-Phosphoribosyl)-5-amino-4-imidazolecarboxamide <=> Tetrahydrofolate + 1-(5'-Phosphoribosyl)-5-formamido-4-imidazolecarboxamide (R04560, EC 2.1.2.3). Catalysed by phosphoribosylaminoimidazolecarboxamide formyltransferase / IMP cyclohydrolase: Cfla_2532.
  2-Octaprenyl-6-methoxy-1,4-benzoquinone <=> 2-Octaprenyl-3-methyl-6-methoxy-1,4-benzoquinone. 2-Octaprenyl-6-methoxy-1,4-benzoquinone + S-Adenosyl-L-methionine <=> 2-Octaprenyl-3-methyl-6-methoxy-1,4-benzoquinone + S-Adenosyl-L-homocysteine (R04990). Catalysed by demethylmenaquinone methyltransferase / 2-methoxy-6-polyprenyl-1,4-benzoquinol methylase: Cfla_2718.
  Very-long-chain acyl-CoA <=> Very-long-chain alpha-carboxyacyl-CoA. ATP + Very-long-chain acyl-CoA + HCO3- <=> ADP + Orthophosphate + Very-long-chain alpha-carboxyacyl-CoA (R13256, EC 6.4.1.-). Catalysed by acetyl-CoA/propionyl-CoA/long-chain acyl-CoA carboxylase, biotin carboxylase, biotin carboxyl carrier protein: Cfla_1034; propionyl-CoA/long-chain acyl-CoA carboxylase carboxyl transferase subunit: Cfla_1041.
  Links Very-long-chain acyl-[acyl-carrier protein] and Very-long-chain trans-2-enoyl-[acyl-carrier protein]. Very-long-chain acyl-[acyl-carrier protein] + NAD+ <=> Very-long-chain trans-2-enoyl-[acyl-carrier protein] + NADH + H+ (R13265, EC 1.3.1.118). Catalysed by meromycolic acid enoyl-[acyl-carrier protein] reductase: Cfla_0848, Cfla_1687.
  UDP-glucose <=> D-Glucose 1-phosphate. UTP + D-Glucose 1-phosphate <=> Diphosphate + UDP-glucose (R00289, EC 2.7.7.9). Catalysed by UTP--glucose-1-phosphate uridylyltransferase: Cfla_0840.
  D-Fructose <=> D-Fructose 6-phosphate. ATP + D-Fructose <=> ADP + D-Fructose 6-phosphate (R00760, EC 2.7.1.4). Catalysed by fructokinase: Cfla_0966.
  Sucrose <=> D-Fructose. Sucrose + H2O <=> D-Fructose + D-Glucose (R00801, EC 3.2.1.20, 3.2.1.26). Catalysed by alpha-glucosidase: Cfla_2176; beta-fructofuranosidase: Cfla_3170.
  UDP-glucose <=> alpha,alpha'-Trehalose 6-phosphate. UDP-glucose + alpha-D-Glucose 6-phosphate <=> UDP + alpha,alpha'-Trehalose 6-phosphate (R02737, EC 2.4.1.15). Catalysed by trehalose 6-phosphate synthase: Cfla_0676.
  alpha,alpha'-Trehalose 6-phosphate <=> alpha,alpha-Trehalose. alpha,alpha'-Trehalose 6-phosphate + H2O <=> alpha,alpha-Trehalose + Orthophosphate (R02778, EC 3.1.3.12). Catalysed by trehalose 6-phosphate phosphatase: Cfla_0675.
  (S)-3-Methyl-2-oxopentanoic acid + Enzyme N6-(lipoyl)lysine <=> [Dihydrolipoyllysine-residue (2-methylpropanoyl)transferase] S-(2-methylbutanoyl)dihydrolipoyllysine + CO2 (R04225, EC 1.2.4.4). Catalysed by 2-oxoisovalerate dehydrogenase E1 component subunit alpha: Cfla_3382; 2-oxoisovalerate dehydrogenase E1 component subunit beta: Cfla_3381, Cfla_3399.
  Prephytoene diphosphate <=> all-trans-Phytoene + Diphosphate (R07270, EC 2.5.1.32). Catalysed by 15-cis-phytoene synthase: Cfla_2892.
  Enzyme N6-(dihydrolipoyl)lysine + NAD+ <=> Enzyme N6-(lipoyl)lysine + NADH + H+ (R07618, EC 1.8.1.4). Catalysed by dihydrolipoyl dehydrogenase: Cfla_2100.
  Long-chain acyl-[acyl-carrier protein] + NAD+ <=> Long-chain trans-2-enoyl-[acyl-carrier protein] + NADH + H+ (R13261, EC 1.3.1.118). Catalysed by meromycolic acid enoyl-[acyl-carrier protein] reductase: Cfla_0848, Cfla_1687.

Other genes on the map:
  Cfla_2207: pyruvate, phosphate dikinase [K01006; EC 2.7.9.1]
  Cfla_3622: L-lysine 6-monooxygenase (NADPH) [K10531; EC 1.14.13.195, 1.14.13.196]

Modules complete in this genome:
  Valine/isoleucine biosynthesis, pyruvate => valine / 2-oxobutanoate => isoleucine (M00019)
  Cysteine biosynthesis, serine => cysteine (M00021)
  C10-C20 isoprenoid biosynthesis, bacteria (M00364)
  C10-C20 isoprenoid biosynthesis, archaea (M00365)
  Histidine biosynthesis, PRPP => histidine (M00026)
  Glyoxylate cycle (M00012)
  Threonine biosynthesis, aspartate => homoserine => threonine (M00018)
  C5 isoprenoid biosynthesis, non-mevalonate pathway (M00096)
  Leucine biosynthesis, 2-oxoisovalerate => 2-oxoisocaproate (M00432)
  Siroheme biosynthesis, glutamyl-tRNA => siroheme (M00846)
  dTDP-L-Rha biosynthesis, Glc-1P => dTDP-L-Rha (M00793)
  Ornithine-ammonia cycle (M00978)
